One subsystem of results_no_weight_file (opencobra/cobratoolbox), a genome-scale metabolic model of Escherichia coli str. K-12 substr. MG1655: 9 reactions.
The model file names no subsystems; reactions are grouped by the subsystem or pathway that their identifiers have in BiGG, VMH, KEGG or MetaCyc, so a group may be only a fragment of its pathway.

1. dihydrogeranylgeranyl-diphosphate:NADP+ oxidoreductase
   H+ + NADPH + Geranylgeranyl diphosphate ⇌ NADP+ + Dihydrogeranylgeranyl diphosphate  (cytosol)

2. tetrahydrogeranylgeranyl-diphosphate:NADP+ oxidoreductase
   H+ + NADPH + Dihydrogeranylgeranyl diphosphate ⇌ NADP+ + Tetrahydrogeranylgeranyl diphosphate  (cytosol)

3. phytyl-diphosphate:NADP+ oxidoreductase
   H+ + NADPH + Tetrahydrogeranylgeranyl diphosphate ⇌ NADP+ + Phytyl diphosphate  (cytosol)

4. dihydrogeranylgeranyl-diphosphate:NADP+ oxidoreductase
   H+ + NADPH + Geranylgeranyl diphosphate ⇌ NADP+ + Dihydrogeranylgeranyl diphosphate  (extracellular space)

5. tetrahydrogeranylgeranyl-diphosphate:NADP+ oxidoreductase
   H+ + NADPH + Dihydrogeranylgeranyl diphosphate ⇌ NADP+ + Tetrahydrogeranylgeranyl diphosphate  (extracellular space)

6. phytyl-diphosphate:NADP+ oxidoreductase
   H+ + NADPH + Tetrahydrogeranylgeranyl diphosphate ⇌ NADP+ + Phytyl diphosphate  (extracellular space)

7. dihydrogeranylgeranyl-diphosphate:NADP+ oxidoreductase
   H+ + NADPH + Geranylgeranyl diphosphate ⇌ NADP+ + Dihydrogeranylgeranyl diphosphate  (periplasm)

8. tetrahydrogeranylgeranyl-diphosphate:NADP+ oxidoreductase
   H+ + NADPH + Dihydrogeranylgeranyl diphosphate ⇌ NADP+ + Tetrahydrogeranylgeranyl diphosphate  (periplasm)

9. phytyl-diphosphate:NADP+ oxidoreductase
   H+ + NADPH + Tetrahydrogeranylgeranyl diphosphate ⇌ NADP+ + Phytyl diphosphate  (periplasm)

Subsystem: phytyl diphosphate biosynthesis